O-Antigen nucleotide sugar biosynthesis - Tenericutes bacterium MO-XQ
KEGG pathway tbm00541
Organism: Tenericutes bacterium MO-XQ (Prokaryotes > Bacteria > Mycoplasmatota > unclassified Tenericutes)
Genes are placed on KEGG's reference pathway by orthology. The organism may not use every step.
Class: Metabolism > Glycan biosynthesis and metabolism

UDP-ManNAc3NAcA biosynthesis, UDP-GlcNAc => UDP-ManNAc3NAcA (module M01035, partly present)
(1) UDP-N-acetyl-alpha-D-glucosamine => UDP-N-acetyl-2-amino-2-deoxy-D-glucuronate. UDP-N-acetyl-alpha-D-glucosamine + 2 NAD+ + H2O <=> UDP-N-acetyl-2-amino-2-deoxy-D-glucuronate + 2 NADH + 2 H+ (R00421, EC 1.1.1.136). Catalysed by UDP-N-acetyl-D-glucosamine dehydrogenase: BK010_04825.
(2) UDP-N-acetyl-2-amino-2-deoxy-D-glucuronate => UDP-2-acetamido-2-deoxy-alpha-D-ribo-hex-3-uluronate. UDP-N-acetyl-2-amino-2-deoxy-D-glucuronate + NAD+ <=> UDP-2-acetamido-2-deoxy-alpha-D-ribo-hex-3-uluronate + NADH + H+ (R10140, EC 1.1.1.335). Catalysed by UDP-N-acetyl-2-amino-2-deoxyglucuronate dehydrogenase: BK010_04830.
(3) UDP-2-acetamido-2-deoxy-alpha-D-ribo-hex-3-uluronate => UDP-2-acetamido-3-amino-2,3-dideoxy-alpha-D-glucuronate. UDP-2-acetamido-2-deoxy-alpha-D-ribo-hex-3-uluronate + L-Glutamate <=> UDP-2-acetamido-3-amino-2,3-dideoxy-alpha-D-glucuronate + 2-Oxoglutarate (R10141, EC 2.6.1.98). Catalysed by UDP-2-acetamido-2-deoxy-ribo-hexuluronate aminotransferase: BK010_04840.
(4) UDP-2-acetamido-3-amino-2,3-dideoxy-alpha-D-glucuronate => UDP-2,3-diacetamido-2,3-dideoxy-alpha-D-glucuronate. Acetyl-CoA + UDP-2-acetamido-3-amino-2,3-dideoxy-alpha-D-glucuronate <=> CoA + UDP-2,3-diacetamido-2,3-dideoxy-alpha-D-glucuronate (R10100, EC 2.3.1.201). Catalysed by UDP-2-acetamido-3-amino-2,3-dideoxy-glucuronate N-acetyltransferase: BK010_04835.
(5) UDP-2,3-diacetamido-2,3-dideoxy-alpha-D-glucuronate => UDP-2,3-diacetamido-2,3-dideoxy-alpha-D-mannuronate. Reaction R09600. No gene is listed for this step.

Further reactions
* UDP-glucose => UDP-glucuronate. UDP-glucose + H2O + 2 NAD+ <=> UDP-glucuronate + 2 NADH + 2 H+ (R00286, EC 1.1.1.22). Catalysed by UDPglucose 6-dehydrogenase: BK010_04785.
* D-Glucose 1-phosphate <=> UDP-glucose. UTP + D-Glucose 1-phosphate <=> Diphosphate + UDP-glucose (R00289, EC 2.7.7.9). Catalysed by UTP--glucose-1-phosphate uridylyltransferase: BK010_00075.
* N-Acetyl-alpha-D-glucosamine 1-phosphate => UDP-N-acetyl-alpha-D-glucosamine. UTP + N-Acetyl-alpha-D-glucosamine 1-phosphate <=> Diphosphate + UDP-N-acetyl-alpha-D-glucosamine (R00416, EC 2.7.7.23). Catalysed by bifunctional UDP-N-acetylglucosamine pyrophosphorylase / glucosamine-1-phosphate N-acetyltransferase: BK010_04930.

Other genes on the map
* BK010_05020: UDP-glucose 4-epimerase GalE [K01784; EC 5.1.3.2]
* BK010_04790: NAD-dependent epimerase [K08679; EC 5.1.3.6]
* BK010_04645: hypothetical protein [K01809; EC 5.3.1.8]
